Organism: Rattus norvegicus
Category: Metabolic

Summary:
A triglyceride (TG, triacylglycerol, TAG, or triacylglyceride) is an ester derived from glycerol and three fatty acids. Triglycerides are the main constituents of body fat in humans and other animals, as well as vegetable fat. They are also present in the blood to enable the bidirectional transference of adipose fat and blood glucose from the liver, and are a major component of human skin oils (Wikipedia). De novo biosynthesis of triglycerides is also known as the phosphatidic acid pathway, and it is mainly associated with the liver and adipose tissue. All membrane-localized enzymes are coloured dark green in the image. First, dihydroxyacetone phosphate (or glycerone phosphate) from glycolysis is used by the cytosolic enzyme glycerol-3-phosphate dehydrogenase [NAD(+)] to synthesize sn-glycerol 3-phosphate. Second, the mitochondrial outer membrane enzyme glycerol-3-phosphate acyltransferase esterifies an acyl-group to the sn-1 position of sn-glycerol 3-phosphate to form 1-acyl-sn-glycerol 3-phosphate (lysophosphatidic acid or LPA). The next three steps are localized to the endoplasmic reticulum membrane. The enzyme 1-acyl-sn-glycerol-3-phosphate acyltransferase converts LPA into phosphatidic acid (1,2-diacyl-sn-glycerol 3-phosphate) by esterifying an acyl-group to the sn-2 position of the glycerol backbone. Next, magnesium-dependent phosphatidate phosphatase catalyzes the conversion of phosphatidic acid into diacylglycerol. Last, the enzyme diacylglycerol O-acyltransferase synthesizes triacylglycerol from diacylglycerol and a fatty acyl-CoA.

Steps:
1. NADH + Dihydroxyacetone phosphate + Hydrogen Ion => NAD + Glycerol 3-phosphate; catalyst: Glycerol-3-phosphate dehydrogenase [NAD(+)], cytoplasmic (Gpd1l)
2. Eicosatetraenoyl-CoA + Glycerol 3-phosphate => Coenzyme A + LPA(20:4(8Z,11Z,14Z,17Z)/0:0); catalyst: Glycerol-3-phosphate acyltransferase 2, mitochondrial (Gpat2)
3. Transport: LPA(20:4(8Z,11Z,14Z,17Z)/0:0) [Mitochondrial Outer Membrane] => LPA(20:4(8Z,11Z,14Z,17Z)/0:0) [Endoplasmic Reticulum Membrane]
4. LPA(20:4(8Z,11Z,14Z,17Z)/0:0) + Adrenoyl-CoA => Coenzyme A + PA(20:4(8Z,11Z,14Z,17Z)/22:4(7Z,10Z,13Z,16Z)); catalyst: 1-acylglycerol-3-phosphate O-acyltransferase 1
5. Water + PA(20:4(8Z,11Z,14Z,17Z)/22:4(7Z,10Z,13Z,16Z)) => DG(20:4(8Z,11Z,14Z,17Z)/22:4(7Z,10Z,13Z,16Z)/0:0) + Phosphate; catalyst: Lipin 2
6. Docosahexaenoyl-CoA + DG(20:4(8Z,11Z,14Z,17Z)/22:4(7Z,10Z,13Z,16Z)/0:0) => Coenzyme A + TG(20:4(8Z,11Z,14Z,17Z)/22:4(7Z,10Z,13Z,16Z)/22:6(4Z,7Z,10Z,13Z,16Z,19Z)); catalyst: Diacylglycerol O-acyltransferase (Dgat1)

Linked pathways:
Glycolysis via Dihydroxyacetone phosphate

Proteins:
Glycerol-3-phosphate dehydrogenase [NAD(+)] (Gpd1l, D3ZAP9); Glycerol-3-phosphate acyltransferase 2, mitochondrial (Gpat2, D3ZI76); 1-acylglycerol-3-phosphate O-acyltransferase 1; Lipin 2; Diacylglycerol O-acyltransferase 1 (Dgat1, Q9ERM3)

Metabolites:
Adrenoyl-CoA; Coenzyme A; DG(20:4(8Z,11Z,14Z,17Z)/22:4(7Z,10Z,13Z,16Z)/0:0); Dihydroxyacetone phosphate; Docosahexaenoyl-CoA; Eicosatetraenoyl-CoA; Glycerol 3-phosphate; Hydrogen Ion; LPA(20:4(8Z,11Z,14Z,17Z)/0:0); NAD; NADH; PA(20:4(8Z,11Z,14Z,17Z)/22:4(7Z,10Z,13Z,16Z)); Phosphate; TG(20:4(8Z,11Z,14Z,17Z)/22:4(7Z,10Z,13Z,16Z)/22:6(4Z,7Z,10Z,13Z,16Z,19Z)); Water

Pathway: De Novo Triacylglycerol Biosynthesis TG(20:4(8Z,11Z,14Z,17Z)/22:4(7Z,10Z,13Z,16Z)/22:6(4Z,7Z,10Z,13Z,16Z,19Z)) (SMP0092187, PW093208)